One subsystem of output_orthofinder_from_HS (PaulineGHG/aucomana), a genome-scale metabolic model of an organism or community that the file does not name: 3 reactions and 3 genes.

1. adenosine deaminase
   adenosine + H+ + H2O => inosine + ammonium  (cytosol)
   Genes: ECIAI1_1674

2. inosine kinase
   inosine + ATP => H+ + IMP + ADP  (cytosol)
   Genes: ECIAI1_0480

3. purine nucleoside phosphorylase
   adenosine + phosphate <=> adenine + α-D-ribose-1-phosphate  (cytosol)
   Genes: ECIAI1_4607

Subsystem: adenine and adenosine salvage V